Pathway: Base excision repair - Escherichia coli O152:H28 SE11 (commensal)
KEGG pathway ecy03410
Organism: Escherichia coli O152:H28 SE11 (commensal) (Prokaryotes > Bacteria > Enterobacteria > Escherichia)
The steps and any description are KEGG's general ones. This genome's genes are matched to them by orthology.
Class: Genetic Information Processing > Replication and repair

[Genes]
  ECSE_1755: endonuclease III [K10773; EC 3.2.2.-, 4.2.99.18]
  ECSE_2869: uracil-DNA-glycosylase [K03648; EC 3.2.2.27]
  ECSE_3230: adenine glycosylase [K03575; EC 3.2.2.31]
  ECSE_3915: formamidopyrimidine DNA glycosylase [K10563; EC 3.2.2.23, 4.2.99.18]
  ECSE_0773: endonuclease VIII [K05522; EC 3.2.2.-, 4.2.99.18]
  ECSE_2342: 3-methyl-adenine DNA glycosylase II [K01247; EC 3.2.2.21]
  ECSE_3822: 3-methyl-adenine DNA glycosylase I [K01246; EC 3.2.2.20]
  ECSE_3350: DNA glycosylase [K03649; EC 3.2.2.28]
  ECSE_1920: exonuclease III [K01142; EC 3.1.11.2]
  ECSE_2427: endonuclease IV [K01151; EC 3.1.21.2]
  ECSE_4145: DNA polymerase I [K02335; EC 2.7.7.7]
  ECSE_3155: ssDNA exonuclease [K07462; EC 3.1.-.-]
  ECSE_3928: putative DNA ligase [K01972; EC 6.5.1.2]
  ECSE_2702: DNA ligase [K01972; EC 6.5.1.2]
